# Tyrosine metabolism - Escherichia coli APEC O1 (APEC)
KEGG pathway ecv00350
Organism: Escherichia coli APEC O1 (APEC) (Prokaryotes > Bacteria > Enterobacteria > Escherichia)
Genes are placed on KEGG's reference pathway by orthology. The organism may not use every step.
Class: Metabolism > Amino acid metabolism

## Reactions
L-Tyrosine <=> 3-(4-Hydroxyphenyl)pyruvate. L-Tyrosine + 2-Oxoglutarate <=> 3-(4-Hydroxyphenyl)pyruvate + L-Glutamate (R00734, EC 2.6.1.1, 2.6.1.57, 2.6.1.9). Catalysed by aspartate aminotransferase: aspC (APECO1_40); histidinol-phosphate aminotransferase: hisC (APECO1_1118); aromatic-amino-acid transaminase: tyrB (APECO1_2411).
Succinate semialdehyde => Succinate. Succinate semialdehyde + NAD+ + H2O <=> Succinate + NADH + H+ (R00713, EC 1.2.1.16). Catalysed by succinate-semialdehyde dehydrogenase / glutarate-semialdehyde dehydrogenase: gabD (APECO1_3859).
Succinate semialdehyde => Succinate. Succinate semialdehyde + NADP+ + H2O <=> Succinate + NADPH + H+ (R00714, EC 1.2.1.16, 1.2.1.79). Catalysed by succinate-semialdehyde dehydrogenase / glutarate-semialdehyde dehydrogenase: gabD.
(R)-3-(4-Hydroxyphenyl)lactate <=> 3-(4-Hydroxyphenyl)pyruvate. (R)-3-(4-Hydroxyphenyl)lactate + NAD+ <=> 3-(4-Hydroxyphenyl)pyruvate + NADH + H+ (R03337, EC 1.1.1.237). Catalysed by hydroxycarboxylate dehydrogenase B: ybiC (APECO1_1289).
(R)-3-(4-Hydroxyphenyl)lactate <=> 3-(4-Hydroxyphenyl)pyruvate. (R)-3-(4-Hydroxyphenyl)lactate + NADP+ <=> 3-(4-Hydroxyphenyl)pyruvate + NADPH + H+ (R03339, EC 1.1.1.237). Catalysed by hydroxycarboxylate dehydrogenase B: ybiC.
3,4-Dihydroxyphenylethyleneglycol <=> 3,4-Dihydroxymandelaldehyde. 3,4-Dihydroxyphenylethyleneglycol + NAD+ <=> 3,4-Dihydroxymandelaldehyde + NADH + H+ (R04880, EC 1.1.1.1). Catalysed by S-(hydroxymethyl)glutathione dehydrogenase / alcohol dehydrogenase: adhC (APECO1_1645); acetaldehyde dehydrogenase / alcohol dehydrogenase: adhE (APECO1_355); alcohol dehydrogenase, propanol-preferring: adhP (APECO1_614); alcohol dehydrogenase: yiaY (APECO1_2864).
